Ochrobactrum_A_rhizosphaerae_MAG_02__testmultiplegenomes.RAST.fbamodel (TheMEMOLab/SalmonMicrobialGenomeAtlas_SMGA): Pentose and glucuronate interconversions
Organism: an organism or community that the file does not name
10 reactions and 13 genes.
The model file names no subsystems; reactions are grouped by the subsystem or pathway that their identifiers have in BiGG, VMH, KEGG or MetaCyc, so a group may be only a fragment of its pathway.

1. ATP:D-ribulose 5-phosphotransferase, EC 2.7.1.16, 2.7.1.47
   ATP + D-Ribulose => ADP + H+ + D-Ribulose5-phosphate  (cytosol_0)
   Genes: Ochrobactrum_A_rhizosphaerae_MAG_02__testmultiplegenomes.RAST.CDS.2667

2. D xylose aldose ketose isomerase, EC 5.3.1.5
   Xylose <=> D-Lyxulose  (cytosol_0)
   Genes: Ochrobactrum_A_rhizosphaerae_MAG_02__testmultiplegenomes.RAST.CDS.183

3. ATP:D-xylulose 5-phosphotransferase, EC 2.7.1.17
   ATP + D-Lyxulose => ADP + H+ + D-Xylulose5-phosphate  (cytosol_0)
   Genes: Ochrobactrum_A_rhizosphaerae_MAG_02__testmultiplegenomes.RAST.CDS.184 or Ochrobactrum_A_rhizosphaerae_MAG_02__testmultiplegenomes.RAST.CDS.1120 or Ochrobactrum_A_rhizosphaerae_MAG_02__testmultiplegenomes.RAST.CDS.1824

4. UTP:alpha-D-glucose-1-phosphate uridylyltransferase, EC 2.7.7.9
   UTP + Glucose-1-phosphate => PPi + UDP-glucose  (cytosol_0)
   Genes: Ochrobactrum_A_rhizosphaerae_MAG_02__testmultiplegenomes.RAST.CDS.1875

5. UDP glucose NAD plus 6 oxidoreductase, EC 1.1.1.22
   H2O + 2 NAD + UDP-glucose <=> 2 NADH + 3 H+ + UDPglucuronate  (cytosol_0)
   Genes: Ochrobactrum_A_rhizosphaerae_MAG_02__testmultiplegenomes.RAST.CDS.3105

6. D-Xylonate hydro-lyase, EC 4.2.1.82
   D-Xylonate => H2O + 2-Dehydro-3-deoxy-D-xylonate  (cytosol_0)
   Genes: Ochrobactrum_A_rhizosphaerae_MAG_02__testmultiplegenomes.RAST.CDS.1816

7. 2,5-dioxopentanoate:NADP+ 5-oxidoreductase, EC 1.2.1.26, 1.2.1.3
   H2O + NADP + 2,5-Dioxopentanoate => NADPH + 2-Oxoglutarate + 2 H+  (cytosol_0)
   Genes: Ochrobactrum_A_rhizosphaerae_MAG_02__testmultiplegenomes.RAST.CDS.2131 or Ochrobactrum_A_rhizosphaerae_MAG_02__testmultiplegenomes.RAST.CDS.1992

8. D altronate hydro lyase 2 dehydro 3 deoxy D gluconate forming, EC 4.2.1.7
   D-Altronate => H2O + 2-keto-3-deoxygluconate  (cytosol_0)
   Genes: Ochrobactrum_A_rhizosphaerae_MAG_02__testmultiplegenomes.RAST.CDS.2847

9. L-Arabitol:NADP+ 1-oxidoreductase, EC 1.1.1.21
   NADP + L-Lyxitol <=> NADPH + H+ + L-Arabinose  (cytosol_0)
   Genes: Ochrobactrum_A_rhizosphaerae_MAG_02__testmultiplegenomes.RAST.CDS.1022

10. L lyxose aldose ketose isomerase, EC 5.3.1.-
   L-Lyxulose <=> L-Lyxose  (cytosol_0)
   Genes: Ochrobactrum_A_rhizosphaerae_MAG_02__testmultiplegenomes.RAST.CDS.1763